# Cardiolipin Biosynthesis CL(8:0/18:0/19:0/20:0) (SMP0319807)

Organism: Mus musculus
Category: Metabolite Pathway / Metabolic

## Summary
Cardiolipin (CL) is an important component of the inner mitochondrial membrane where it constitutes about 20% of the total lipid composition. It is essential for the optimal function of numerous enzymes that are involved in mitochondrial energy metabolism (Wikipedia). Cardiolipin biosynthesis occurs mainly in the mitochondria, but there also exists an alternative synthesis route for CDP-diacylglycerol that takes place in the endoplasmic reticulum. This second route may supplement this pathway. All membrane-localized enzymes are coloured dark green in the image. First, dihydroxyacetone phosphate (or glycerone phosphate) from glycolysis is used by the cytosolic enzyme glycerol-3-phosphate dehydrogenase [NAD(+)] to synthesize sn-glycerol 3-phosphate. Second, the mitochondrial outer membrane enzyme glycerol-3-phosphate acyltransferase esterifies an acyl-group to the sn-1 position of sn-glycerol 3-phosphate to form 1-acyl-sn-glycerol 3-phosphate (lysophosphatidic acid or LPA). Third, the enzyme 1-acyl-sn-glycerol-3-phosphate acyltransferase converts LPA into phosphatidic acid (PA or 1,2-diacyl-sn-glycerol 3-phosphate) by esterifying an acyl-group to the sn-2 position of the glycerol backbone. PA is then transferred to the inner mitochondrial membrane to continue cardiolipin synthesis. Fourth, magnesium-dependent phosphatidate cytidylyltransferase catalyzes the conversion of PA into CDP-diacylglycerol. Fifth, CDP-diacylglycerol--glycerol-3-phosphate 3-phosphatidyltransferase synthesizes phosphatidylglycerophosphate (PGP). Sixth, phosphatidylglycerophosphatase and protein-tyrosine phosphatase dephosphorylates PGP to form phosphatidylglycerol (PG). Last, cardiolipin synthase catalyzes the synthesis of cardiolipin by transferring a phosphatidyl group from a second CDP-diacylglycerol to PG. It requires a divalent metal cation cofactor.

## Proteins
Glycerol-3-phosphate dehydrogenase [NAD(+)], cytoplasmic (Gpd1, P13707); Glycerol-3-phosphate dehydrogenase [NAD(+)], cytoplasmic (Gpd1, Q5DTS5); 1-Acyl-sn-glycerol-3-phosphate acyltransferase epsilon (Agpat5, Q9D1E8); 1-acyl-sn-glycerol-3-phosphate acyltransferase epsilon (Agpat5, Q8CGN6); Phosphatidate cytidylyltransferase 2 (Cds2, Q99L43); Phosphatidate cytidylyltransferase 2 (Cds2, Q6NSU1); CDP-diacylglycerol--glycerol-3-phosphate 3-phosphatidyltransferase, mitochondrial (Pgs1, Q8BHF7); CDP-diacylglycerol--glycerol-3-phosphate 3-phosphatidyltransferase, mitochondrial (Pgs1, Q8R4R7); Phosphatidylglycerophosphatase and protein-tyrosine phosphatase 1 (Ptpmt1, Q66GT5); Phosphatidylglycerophosphatase and protein-tyrosine phosphatase 1 (Ptpmt1, Q9D622); Glycerol-3-phosphate acyltransferase; Cardiolipin synthase

## Genes in the diagram
Gpam, Crls1

## Metabolites
Coenzyme A; Cytidine monophosphate; Cytidine triphosphate; Dihydroxyacetone phosphate; Glycerol 3-phosphate; Hydrogen Ion; LysoPA(8:0/0:0); NAD; NADH; Octanoyl-CoA; PA(8:0/18:0); PG(16:0/16:0); Phosphate; Pyrophosphate; Stearoyl-CoA; Water

## Reactions among these elements
1. Dihydroxyacetone phosphate + NADH => Glycerol 3-phosphate + NAD; catalysed by Glycerol-3-phosphate dehydrogenase [NAD(+)], cytoplasmic (Gpd1)
2. Octanoyl-CoA + Glycerol 3-phosphate => Coenzyme A + LysoPA(8:0/0:0); catalysed by Glycerol-3-phosphate acyltransferase (Gpam)
3. LysoPA(8:0/0:0) + Stearoyl-CoA => Coenzyme A + PA(8:0/18:0); catalysed by 1-Acyl-sn-glycerol-3-phosphate acyltransferase epsilon

## References
PMID 3027100, PMID 3755721, PMID 3015943, PMID 1721057, PMID 16682971, PMID 16141072